Phospholipid Biosynthesis CL(12:0/14:1(11Z)/14:1(11Z)/24:1(9Z)) (PW757857)

Organism: Escherichia coli
Category: Metabolic

Summary
Phospholipids are membrane components in E. coli. The major phospholipids of E. coli are phosphatidylethanolamine, phosphatidylglycerol and cardiolipin. All phospholipids contain sn-glycerol-3-phosphate esterified with fatty acids at the sn-1 and sn-2 positions. The reaction starts from a glycerone phosphate (dihydroxyacetone phosphate) produced in glycolysis. The glycerone phosphate is transformed to a sn-glycerol 3-phosphate (glycerol 3 phosphate) by NADPH driven glycerol-3-phosphate dehydrogenase. Sn-glycerol 3-phosphate is transformed to a 1-acyl-sn-glycerol 3-phosphate(1-oleyl-2-lyso-phosphatidate , 1-palmitoylglycerol 3-phosphate , 1-stearoyl-sn-glycerol 3-phosphate). This can be achieve by a sn-glycerol-3-phosphate 1-0-acyltransferase that interacts either with a long-chain acyl-CoA or with an acyl-[acp]. The 1-acyl-sn-glycerol 3-phosphate is transformed into a 1,2-diacyl-sn-glycerol 3-phosphate through a 1-acylglycerol-3-phosphate O-acyltransferase. This compound is then converted into a CPD-diacylglycerol through a CTP (phosphatidate cytididyltransferase. CPD-diacylglycerol can be transformed either to a L-1-phosphatidylserine or a L-1-phosphatidylglycerol-phosphate through a phosphatidylserine synthase or a phosphatidylglycerophosphate synthase respectively. The L-1-phosphatidylserine transforms into L-1-phosphatidylethanolamine through a phosphatidylserine decarboxylase, o the other hand L-1-phosphatidylglycerol-phosphate gets transformed into a L-1-phosphatidyl-glycerol through a phosphatidylglycerophosphatase. These 2 products combines produce a cardiolipin and a ethanolamine. The L-1 phosphatidyl-glycerol can also interact with cardiolipin synthase resulting in a glycerol and a cardiolipin.

References
PMID 26443744